mbry_add_from_modelseed_222 (xinlia/BuildGEM): Valine, leucine and isoleucine biosynthesis
Organism: Methylocystis bryophila
15 reactions.
The model file names no subsystems; reactions are grouped by the subsystem or pathway that their identifiers have in BiGG, VMH, KEGG or MetaCyc, so a group may be only a fragment of its pathway.

1. (2R,3S)-3-methylmalate:NAD+ oxidoreductase, EC 1.1.1.85
   NADH + CO2 + 2-Oxobutyrate -> NAD + D-erythro-3-Methylmalate  (cytosol)

2. (R)-2,3-Dihydroxy-3-methylpentanoate:NADP+ oxidoreductase (isomerizing), EC 1.1.1.86
   2,3-Dihydroxy-3-methylvalerate + NADP <-> (R)-3-Hydroxy-3-methyl-2-oxopentanoate + NADPH + H+  (cytosol)

3. (S)-2-Aceto-2-hydroxybutanoate:NADP+ oxidoreductase (isomerizing), EC 1.1.1.86, 5.4.99.3
   2-Aceto-2-hydroxybutanoate <-> (R)-3-Hydroxy-3-methyl-2-oxopentanoate  (cytosol)

4. 2-Isopropylmalate hydro-lyase, EC 4.2.1.33
   2-Isopropylmalate <-> 2-Isopropylmaleate + H2O  (cytosol)

5. 3-Isopropylmalate hydro-lyase, EC 4.2.1.33
   3-Isopropylmalate <-> H2O + 2-Isopropylmaleate  (cytosol)

6. 3-Isopropylmalate:NAD+ oxidoreductase, EC 1.1.1.85
   3-Isopropylmalate + NAD <-> 2-isopropyl-3-oxosuccinate + NADH + H+  (cytosol)

7. acetyl-CoA:3-methyl-2-oxobutanoate C-acetyltransferase (thioester-hydrolysing, carboxymethyl-forming), EC 2.3.3.13, 4.1.3.12
   CoA + H+ + 2-Isopropylmalate -> H2O + Acetyl-CoA + 3-Methyl-2-oxobutanoate  (cytosol)

8. (R)-2,3-Dihydroxy-3-methylbutanoate hydro-lyase, EC 4.2.1.9
   (2R)-2,3-dihydroxy-3-methylbutanoate -> H2O + 3-Methyl-2-oxobutanoate  (cytosol)

9. (S)-2-Acetolactate methylmutase, EC 1.1.1.86, 5.4.99.3
   (2S)-2-hydroxy-2-methyl-3-oxobutanoate <-> 2-Oxo-3-hydroxyisovalerate  (cytosol)

10. (R)-2,3-Dihydroxy-3-methylbutanoate:NADP+ oxidoreductase (isomerizing), EC 1.1.1.86
   2,3-Dihydroxy-isovalerate + NADP <-> NADPH + H+ + 2-Oxo-3-hydroxyisovalerate  (cytosol)

11. (R)-2,3-Dihydroxy-3-methylpentanoate hydro-lyase, EC 4.2.1.9
   2,3-Dihydroxy-3-methylvalerate -> H2O + 3MOP  (cytosol)

12. (R)-2-Methylmalate hydro-lyase, EC 4.2.1.35
   D-Citramalate -> H2O + Citraconate  (cytosol)

13. rxn02751
   Citraconate + H2O -> D-erythro-3-Methylmalate  (cytosol)

14. pyruvate:pyruvate acetaldehydetransferase (decarboxylating), EC 2.2.1.6, 4.1.3.18
   CO2 + (2S)-2-hydroxy-2-methyl-3-oxobutanoate -> 2 Pyruvate + H+  (cytosol)

15. pyruvate:2-oxobutanoate acetaldehydetransferase (decarboxylating), EC 2.2.1.6
   Pyruvate + H+ + 2-Oxobutyrate -> CO2 + 2-Aceto-2-hydroxybutanoate  (cytosol)